Path2Models BMID000000141744: Galactose metabolism
Organism: Desulfarculus baarsii (strain ATCC 33931 / DSM 2075 / VKM B-1802 / 2st14)
10 reactions and 12 genes.
The model assigns no subsystems; reactions are grouped by the KEGG pathway of their KEGG reaction, so a group may be only a fragment of its pathway. Arrows are two-way because the pipeline did not curate directions.

1. alpha-D-Glucose 1-phosphate 1,6-phosphomutase, EC 5.4.2.10, 5.4.2.2, 5.4.2.5, 5.4.2.6, 5.4.2.8
   alpha-D-glucose 6-phosphate(2-) <=> alpha-D-glucose 1-phosphate(2-)  (intracellular)
   Genes: Deba_0121 or Deba_2695 or MetaCyc_GH2J_124_MONOMER or MetaCyc_GH2J_2734_MONOMER

2. UDP-glucose:alpha-D-galactose-1-phosphate uridylyltransferase, EC 2.7.7.12
   alpha-D-galactose 1-phosphate(2-) + UDP-D-glucose(2-) <=> alpha-D-glucose 1-phosphate(2-) + UDP-alpha-D-galactose  (intracellular)

3. UDP-glucose 4-epimerase, EC 5.1.3.2
   UDP-D-glucose(2-) <=> UDP-alpha-D-galactose  (intracellular)
   Genes: Deba_0146 or Deba_0419 or Deba_0994 or Deba_2140 or Deba_3242 or MetaCyc_GH2J_149_MONOMER

4. UDP-D-galactopyranose furanomutase, EC 5.4.99.9
   UDP-alpha-D-galactose <=> UDP-alpha-D-galactofuranose  (intracellular)

5. ATP:alpha-D-glucose 6-phosphotransferase, EC 2.7.1.1, 2.7.1.2
   H(+) + alpha-D-glucose 6-phosphate(2-) + ADP <=> ATP + alpha-D-glucose  (intracellular)
   Genes: Deba_0396

6. alpha-D-Glucose 6-phosphate phosphohydrolase, EC 3.1.3.9
   H2O + alpha-D-glucose 6-phosphate(2-) <=> phosphate + alpha-D-glucose  (intracellular)
   Genes: Deba_0396

7. ATP:D-tagatose-6-phosphate 1-phosphotransferase, EC 2.7.1.11, 2.7.1.144, 2.7.1.145, 2.7.1.56
   H(+) + D-tagatose 1,6-bisphosphate + ADP <=> ATP + D-tagatofuranose 6-phosphate(2-)  (intracellular)
   Genes: Deba_0708

8. CTP:D-Tagatose 6-phosphate 1-phosphotransferase, EC 2.7.1.11
   2 H(+) + D-tagatose 1,6-bisphosphate + CDP <=> CTP(3-) + D-tagatofuranose 6-phosphate(2-)  (intracellular)
   Genes: Deba_0708

9. UTP:D-Tagatose 6-phosphate 1-phosphotransferase, EC 2.7.1.11
   2 H(+) + D-tagatose 1,6-bisphosphate + UDP <=> UTP (3-) + D-tagatofuranose 6-phosphate(2-)  (intracellular)
   Genes: Deba_0708

10. ITP:D-Tagatose 6-phosphate 1-phosphotransferase, EC 2.7.1.11
   2 H(+) + D-tagatose 1,6-bisphosphate + IDP <=> ITP(3-) + D-tagatofuranose 6-phosphate(2-)  (intracellular)
   Genes: Deba_0708

Genes: Deba_0121, Deba_2695, MetaCyc_GH2J_124_MONOMER, MetaCyc_GH2J_2734_MONOMER, Deba_0396, Deba_0708, Deba_0146, Deba_0419, Deba_0994, Deba_2140, Deba_3242, MetaCyc_GH2J_149_MONOMER